Pathway: Biotin metabolism - Yersinia pseudotuberculosis PB1/+ (serotype 1B)
KEGG pathway ypb00780
Organism: Yersinia pseudotuberculosis PB1/+ (serotype 1B) (Prokaryotes > Bacteria > Enterobacteria > Yersinia)
Derived from the reference map by orthology, which does not show that the pathway is active here.
Class: Metabolism > Metabolism of cofactors and vitamins

Biotin (vitamin H or vitamin B7) is the essential cofactor of biotin-dependent carboxylases, such as pyruvate carboxylase and acetyl-CoA carboxylase. Mammals cannot synthesize biotin, while in bacteria, fungi, and plants it is synthesized from pimelate thioester through different pathways. In E. coli and many organisms, pimelate thioester is derived from malonyl-ACP. The pathway starts with the methylation to malonyl-ACP methyl ester, followed by the fatty acid chain elongation cycle to form pimeloyl-ACP methyl ester, which is then demethylated to form pimeloyl-ACP. Pimeloyl-ACP is converted to biotin through the final four steps in the biotin bicyclic ring assembly, which are conserved among biotin-producing organisms. In B. subtilis, biotin is derived from pimeloyl-ACP formed by oxidative cleavage of long-chain acyl-ACPs. Some bacteria synthesize biotin from pimeloyl-CoA derived from pimelate. Biotin is covalently attached to biotin-dependent carboxylase by biotin protein ligase, also known as holocarboxylase synthase in mammals, to form an active holocarboxylase. After degradation of the biotinylated carboxylase into biocytin, it is further degraded by biotinidase to release free biotin, which is recycled in holocarboxylase synthesis. Biotin is catabolized by beta-oxidation of the valeric acid side chain or oxidation of sulfur in the heterocyclic ring.

## Biotin biosynthesis, pimeloyl-ACP/CoA => biotin (module M00123, complete in this genome)
1) Pimeloyl-[acyl-carrier protein] => 8-Amino-7-oxononanoate. Pimeloyl-[acyl-carrier protein] + L-Alanine <=> 8-Amino-7-oxononanoate + Acyl-carrier protein + CO2 (R10124, EC 2.3.1.47). Catalysed by 8-amino-7-oxononanoate synthase: YPTS_1262.
2) New starting compound: Pimeloyl-CoA => 8-Amino-7-oxononanoate. Pimeloyl-CoA + L-Alanine <=> 8-Amino-7-oxononanoate + CoA + CO2 (R03210, EC 2.3.1.47). Catalysed by 8-amino-7-oxononanoate synthase: YPTS_1262.
3) 8-Amino-7-oxononanoate => 7,8-Diaminononanoate. S-Adenosyl-L-methionine + 8-Amino-7-oxononanoate <=> S-Adenosyl-4-methylthio-2-oxobutanoate + 7,8-Diaminononanoate (R03231, EC 2.6.1.62). Catalysed by adenosylmethionine---8-amino-7-oxononanoate aminotransferase: YPTS_1260.
4) 7,8-Diaminononanoate => Dethiobiotin. ATP + 7,8-Diaminononanoate + CO2 <=> ADP + Orthophosphate + Dethiobiotin (R03182, EC 6.3.3.3). Catalysed by dethiobiotin synthetase: YPTS_1264, YPTS_2262.
5) Dethiobiotin => Biotin. Dethiobiotin + Sulfur donor + 2 S-Adenosyl-L-methionine + 2 e- + 2 H+ <=> Biotin + 2 L-Methionine + 2 5'-Deoxyadenosine (R01078, EC 2.8.1.6). Catalysed by biotin synthase: YPTS_1261.

## Pimeloyl-ACP biosynthesis, BioC-BioH pathway, malonyl-ACP => pimeloyl-ACP (module M00572, partly present)
1) Malonyl-[acyl-carrier protein] => Malonyl-[acp] methyl ester. S-Adenosyl-L-methionine + Malonyl-[acyl-carrier protein] <=> S-Adenosyl-L-homocysteine + Malonyl-[acp] methyl ester (R09543, EC 2.1.1.197). Catalysed by malonyl-CoA O-methyltransferase: YPTS_1263.
2) Malonyl-[acp] methyl ester => 3-Ketoglutaryl-[acp] methyl ester. Malonyl-[acp] methyl ester + Malonyl-[acyl-carrier protein] <=> 3-Ketoglutaryl-[acp] methyl ester + CO2 + Acyl-carrier protein (R10115, EC 2.3.1.179, 2.3.1.41). Catalysed by 3-oxoacyl-[acyl-carrier-protein] synthase I: YPTS_1580, YPTS_2721; 3-oxoacyl-[acyl-carrier-protein] synthase II: YPTS_1554, YPTS_2557.
3) 3-Ketoglutaryl-[acp] methyl ester => 3-Hydroxyglutaryl-[acp] methyl ester. 3-Ketoglutaryl-[acp] methyl ester + NADPH + H+ <=> 3-Hydroxyglutaryl-[acp] methyl ester + NADP+ (R10116, EC 1.1.1.100). Catalysed by 3-oxoacyl-[acyl-carrier protein] reductase: YPTS_1581, YPTS_2559.
4) 3-Hydroxyglutaryl-[acp] methyl ester => Enoylglutaryl-[acp] methyl ester. 3-Hydroxyglutaryl-[acp] methyl ester <=> Enoylglutaryl-[acp] methyl ester + H2O (R10117, EC 4.2.1.59). Catalysed by 3-hydroxyacyl-[acyl-carrier-protein] dehydratase: YPTS_1579, YPTS_3112.
5) Enoylglutaryl-[acp] methyl ester => Glutaryl-[acp] methyl ester. Reaction R10118. No gene is listed for this step.
6) Glutaryl-[acp] methyl ester => 3-Ketopimeloyl-[acp] methyl ester. Glutaryl-[acp] methyl ester + Malonyl-[acyl-carrier protein] <=> 3-Ketopimeloyl-[acp] methyl ester + CO2 + Acyl-carrier protein (R10119, EC 2.3.1.179, 2.3.1.41). Catalysed by 3-oxoacyl-[acyl-carrier-protein] synthase I: YPTS_1580, YPTS_2721; 3-oxoacyl-[acyl-carrier-protein] synthase II: YPTS_1554, YPTS_2557.
7) 3-Ketopimeloyl-[acp] methyl ester => 3-Hydroxypimeloyl-[acp] methyl ester. 3-Ketopimeloyl-[acp] methyl ester + NADPH + H+ <=> 3-Hydroxypimeloyl-[acp] methyl ester + NADP+ (R10120, EC 1.1.1.100). Catalysed by 3-oxoacyl-[acyl-carrier protein] reductase: YPTS_1581, YPTS_2559.
8) 3-Hydroxypimeloyl-[acp] methyl ester => Enoylpimeloyl-[acp] methyl ester. 3-Hydroxypimeloyl-[acp] methyl ester <=> Enoylpimeloyl-[acp] methyl ester + H2O (R10121, EC 4.2.1.59). Catalysed by 3-hydroxyacyl-[acyl-carrier-protein] dehydratase: YPTS_1579, YPTS_3112.
9) Enoylpimeloyl-[acp] methyl ester => Pimeloyl-[acyl-carrier protein] methyl ester. Reaction R10122. No gene is listed for this step.
10) Pimeloyl-[acyl-carrier protein] methyl ester => Pimeloyl-[acyl-carrier protein]. Pimeloyl-[acyl-carrier protein] methyl ester + H2O <=> Pimeloyl-[acyl-carrier protein] + Methanol (R09725, EC 3.1.1.85). Catalysed by pimeloyl-[acyl-carrier protein] methyl ester esterase: YPTS_3967.

## Further reactions
  8-Amino-7-(carboxyamino)nonanoate => Dethiobiotin. 8-Amino-7-(carboxyamino)nonanoate + ATP <=> Dethiobiotin + ADP + Orthophosphate (R12934, EC 6.3.3.3). Catalysed by dethiobiotin synthetase: YPTS_1264, YPTS_2262.
  Biotin => Biotinyl-5'-AMP. ATP + Biotin <=> Diphosphate + Biotinyl-5'-AMP (R01074, EC 6.3.4.15). Catalysed by BirA family transcriptional regulator, biotin operon repressor / biotin---[acetyl-CoA-carboxylase] ligase: YPTS_0291.
  Biotinyl-5'-AMP => Holo-[carboxylase]. Biotinyl-5'-AMP + Apo-[carboxylase] <=> AMP + Holo-[carboxylase] (R05145, EC 6.3.4.15). Catalysed by BirA family transcriptional regulator, biotin operon repressor / biotin---[acetyl-CoA-carboxylase] ligase: YPTS_0291.
  Biotin sulfoxide => Biotin. Biotin sulfoxide + NADPH + H+ <=> Biotin + NADP+ + H2O (R10127, EC 1.-.-.-). Catalysed by biotin/methionine sulfoxide reductase: YPTS_3165.

## Modules complete in this genome
  Biotin biosynthesis, pimeloyl-ACP/CoA => biotin (M00123)
